Thiamine metabolism - Streptococcus agalactiae CNCTC 10/84
KEGG pathway sagn00730
Organism: Streptococcus agalactiae CNCTC 10/84 (Prokaryotes > Bacteria > Bacilli > Streptococcus)
Projected from a reference pathway through KEGG orthologs, so not all of it need apply to this organism.
Class: Metabolism > Metabolism of cofactors and vitamins

[Thiamine salvage pathway, HMP/HET => TMP (module M00899, complete in this genome)]
Step 1: 5-(2-Hydroxyethyl)-4-methylthiazole => 4-Methyl-5-(2-phosphooxyethyl)thiazole. ATP + 5-(2-Hydroxyethyl)-4-methylthiazole <=> ADP + 4-Methyl-5-(2-phosphooxyethyl)thiazole (R04448, EC 2.7.1.50). Catalysed by hydroxyethylthiazole kinase: thiM (W903_0931).
Step 2: New starting compound: 4-Amino-5-hydroxymethyl-2-methylpyrimidine => 4-Amino-2-methyl-5-(phosphooxymethyl)pyrimidine. ATP + 4-Amino-5-hydroxymethyl-2-methylpyrimidine <=> ADP + 4-Amino-2-methyl-5-(phosphooxymethyl)pyrimidine (R03471, EC 2.7.1.49). Catalysed by hydroxymethylpyrimidine/phosphomethylpyrimidine kinase: thiD (W903_0930).
Step 3: 4-Amino-2-methyl-5-(phosphooxymethyl)pyrimidine => 4-Amino-5-hydroxymethyl-2-methylpyrimidine diphosphate. ATP + 4-Amino-2-methyl-5-(phosphooxymethyl)pyrimidine <=> ADP + 4-Amino-5-hydroxymethyl-2-methylpyrimidine diphosphate (R04509, EC 2.7.4.7). Catalysed by hydroxymethylpyrimidine/phosphomethylpyrimidine kinase: thiD.
Step 4: 4-Amino-5-hydroxymethyl-2-methylpyrimidine diphosphate + 4-Methyl-5-(2-phosphooxyethyl)thiazole => Thiamin monophosphate. 4-Amino-5-hydroxymethyl-2-methylpyrimidine diphosphate + 4-Methyl-5-(2-phosphooxyethyl)thiazole <=> Diphosphate + Thiamin monophosphate (R03223, EC 2.5.1.3). Catalysed by thiamine-phosphate pyrophosphorylase: thiE (W903_0932).

[Further reactions]
Adenylyl-[sulfur-carrier protein] => Thiocarboxy-[sulfur-carrier protein]. [Enzyme]-S-sulfanylcysteine + Adenylyl-[sulfur-carrier protein] + Reduced acceptor <=> AMP + Thiocarboxy-[sulfur-carrier protein] + [Enzyme]-cysteine + Acceptor (R07461, EC 2.8.1.4). Catalysed by tRNA uracil 4-sulfurtransferase: thiI (W903_1388).
4-Amino-5-hydroxymethyl-2-methylpyrimidine diphosphate + 2-(2-Carboxy-4-methylthiazol-5-yl)ethyl phosphate => Thiamin monophosphate. 4-Amino-5-hydroxymethyl-2-methylpyrimidine diphosphate + 2-(2-Carboxy-4-methylthiazol-5-yl)ethyl phosphate <=> Thiamin monophosphate + Diphosphate + CO2 (R10712, EC 2.5.1.3). Catalysed by thiamine-phosphate pyrophosphorylase: thiE.
Thiamin monophosphate => Thiamine. Thiamin monophosphate + H2O <=> Thiamine + Orthophosphate (R02135, EC 3.1.3.100). Catalysed by ribosome biogenesis GTPase / thiamine phosphate phosphatase: rsgA (W903_1767).
Thiamine => Thiamin diphosphate. ATP + Thiamine <=> AMP + Thiamin diphosphate (R00619, EC 2.7.6.2). Catalysed by thiamine pyrophosphokinase: W903_1765.
Thiamin diphosphate => Thiamin monophosphate. Thiamin diphosphate + H2O <=> Thiamin monophosphate + Orthophosphate (R00615, EC 3.6.1.-). Catalysed by ribosome biogenesis GTPase / thiamine phosphate phosphatase: rsgA.
Thiamin diphosphate => Thiamin triphosphate. Thiamin diphosphate + ADP <=> Thiamin triphosphate + AMP (R11319, EC 2.7.4.3). Catalysed by adenylate kinase: adk (W903_0115).
Thiamine => 4-Amino-5-hydroxymethyl-2-methylpyrimidine + 5-(2-Hydroxyethyl)-4-methylthiazole. Thiamine + H2O <=> 4-Amino-5-hydroxymethyl-2-methylpyrimidine + 5-(2-Hydroxyethyl)-4-methylthiazole + H+ (R02133, EC 3.5.99.2). Catalysed by thiaminase (transcriptional activator TenA): tenA (W903_0929).
4-Amino-5-aminomethyl-2-methylpyrimidine => 4-Amino-5-hydroxymethyl-2-methylpyrimidine. 4-Amino-5-aminomethyl-2-methylpyrimidine + H2O <=> 4-Amino-5-hydroxymethyl-2-methylpyrimidine + Ammonia (R09993, EC 3.5.99.2). Catalysed by thiaminase (transcriptional activator TenA): tenA.
[Enzyme]-cysteine + L-Cysteine => [Enzyme]-S-sulfanylcysteine. [Enzyme]-cysteine + L-Cysteine <=> [Enzyme]-S-sulfanylcysteine + L-Alanine (R07460, EC 2.8.1.7). Catalysed by cysteine desulfurase: W903_1182, W903_1389.

[Modules complete in this genome]
Thiamine salvage pathway, HMP/HET => TMP (M00899)
